Taurine and hypotaurine metabolism - Blautia producta
KEGG pathway bpro00430
Organism: Blautia producta (Prokaryotes > Bacteria > Clostridia > Blautia)
Derived from the reference map by orthology, which does not show that the pathway is active here.
Class: Metabolism > Metabolism of other amino acids

[Phosphate acetyltransferase-acetate kinase pathway, acetyl-CoA => acetate (module M00579, complete in this genome)]
1) Acetyl-CoA <=> Acetyl phosphate. Acetyl-CoA + Orthophosphate <=> CoA + Acetyl phosphate (R00230, EC 2.3.1.8). Catalysed by putative phosphotransacetylase: pduL_1 (PMF13cell1_01195), pduL_2 (PMF13cell1_04113).
2) Acetyl phosphate <=> Acetate. ATP + Acetate <=> ADP + Acetyl phosphate (R00315, EC 2.7.2.1). Catalysed by acetate kinase: ackA (PMF13cell1_04369).

[Further reactions]
- 2-Oxoglutarate + Taurine => L-Glutamate + Sulfoacetaldehyde. Taurine + 2-Oxoglutarate <=> Sulfoacetaldehyde + L-Glutamate (R01684, EC 2.6.1.55). Catalysed by taurine---2-oxoglutarate transaminase: dgdA (PMF13cell1_01617).
- L-Alanine <=> Pyruvate. L-Alanine + NAD+ + H2O <=> Pyruvate + Ammonia + NADH + H+ (R00396, EC 1.4.1.1). Catalysed by alanine dehydrogenase: ald (PMF13cell1_05115).

[Compounds on the reference map, across all species]
Pyruvate; Acetyl-CoA; L-Glutamate; 2-Oxoglutarate; Acetate; L-Alanine; Acetaldehyde; Sulfite; L-Cysteine; Acetyl phosphate; Taurine; L-Cysteate; Hypotaurine; Sulfoacetaldehyde; 3-Sulfino-L-alanine; Cysteamine; Taurocyamine; N-Phosphotaurocyamine; Taurocholate; 2-Hydroxyethanesulfonate; 5-L-Glutamyl-taurine; Aminoacetaldehyde; Sulfoacetate; Sulfoacetyl-CoA

[Modules complete in this genome]
- Phosphate acetyltransferase-acetate kinase pathway, acetyl-CoA => acetate (M00579)

[Related pathways]
- Cysteine and methionine metabolism; Cyanoamino acid metabolism; Glutathione metabolism; Pyruvate metabolism; Sulfur metabolism
